One subsystem of Methanosarcina_barkeri_str._fusaro_SEED_model (yw595/SEED), a genome-scale metabolic model of Methanosarcina barkeri str. Fusaro: 6 reactions and 4 genes.
The model file names no subsystems; reactions are grouped by the subsystem or pathway that their identifiers have in BiGG, VMH, KEGG or MetaCyc, so a group may be only a fragment of its pathway.

reaction | equation | compartment | EC | gene rule | PMID
ATP:4-methyl-5-(2-hydroxyethyl)-thiazole 2-phosphotransferase | ATP + 4-Methyl-5--2-hydroxyethyl-thiazole → ADP + 4-Methyl-5--2-phosphoethyl-thiazole | cytosol | 2.7.1.50 | MBd2095 | -
2-Methyl-4-amino-5-hydroxymethylpyrimidine-diphosphate:4-methyl-5- | H+ + 4-Methyl-5--2-phosphoethyl-thiazole + 4-Amino-2-methyl-5-diphosphomethylpyrimidine → PPi + Thiamine phosphate | cytosol | 2.5.1.3 | MBd2096 | -
ATP:thiamine phosphotransferase | ATP + Thiamin ⇌ ADP + Thiamine phosphate | cytosol | 2.7.1.89 | unknown gene | -
ATP:thiamin-phosphate phosphotransferase | ATP + Thiamine phosphate ⇌ ADP + TPP | cytosol | 2.7.4.16 | MBd3344orMBd2020 | -
ATP:4-amino-5-hydroxymethyl-2-methylpyrimidine 5-phosphotransferase | ATP + Toxopyrimidine → ADP + 4-Amino-5-phosphomethyl-2-methylpyrimidine | cytosol | 2.7.1.49 | MBd1533 | -
ATP:4-amino-2-methyl-5-phosphomethylpyrimidine phosphotransferase | ATP + 4-Amino-5-phosphomethyl-2-methylpyrimidine → ADP + 4-Amino-2-methyl-5-diphosphomethylpyrimidine | cytosol | 2.7.4.7 | MBd1533 | -

Genes: MBd2095, MBd1533, MBd3344orMBd2020, MBd2096

Subsystem: Thiamine metabolism